Alternate Carbon Metabolism in an organism or community that the file does not name
Subsystem of NT5042 (franciscozorrilla/melanie_screen_GEMs), a genome-scale metabolic model of an organism or community that the file does not name. It holds 74 reactions and 71 genes.
The model file names no subsystems; reactions are grouped by the subsystem or pathway that their identifiers have in BiGG, VMH, KEGG or MetaCyc, so a group may be only a fragment of its pathway.

1. 2hh24dd hydratase (2HH24DDH1)
   H2O + 2-Hydroxyhepta-2-4-dienedioate -> 2,4-Dihydroxyhept-2-enedioate  (cytosol)

2. 2,4-dihydroxyhept-2-ene-1,7-dioic acid aldolase (DHEDAA), EC 4.1.2.52
   2,4-Dihydroxyhept-2-enedioate -> Pyruvate + Succinic semialdehyde  (cytosol)

3. 2-dehydro-3-deoxy-6-phosphogalactonate aldolase (DDPGALA), EC 4.1.2.55
   2-Dehydro-3-deoxy-D-galactonate 6-phosphate <-> Glyceraldehyde 3-phosphate + Pyruvate  (cytosol)
   Genes: NC_014334_2_2399

4. Tagatose-bisphosphate aldolase (TGBPA), EC 4.1.2.40
   D-Tagatose 1,6-biphosphate <-> Dihydroxyacetone phosphate + Glyceraldehyde 3-phosphate  (cytosol)
   Genes: NC_014334_2_180 or NC_014334_2_2516 or NC_014334_2_570

5. Glycerol-3-phosphate dehydrogenase (NADP) (G3PD2), EC 1.1.1.94
   Glycerol 3-phosphate + NADP+ <-> Dihydroxyacetone phosphate + H+ + NADPH  (cytosol)
   Genes: NC_014334_2_801

6. 5-dehydro-D-gluconate reductase (5DGLCNR), EC 1.1.1.69
   5-Dehydro-D-gluconate + H+ + NADPH <-> D-Gluconate + NADP+  (cytosol)
   Genes: NC_014334_2_479

7. Gluconokinase (GNK), EC 2.7.1.12
   ATP + D-Gluconate -> 6-Phospho-D-gluconate + ADP + H+  (cytosol)
   Genes: NC_014334_2_252

8. Arbutin 6-phosphate glucohydrolase (AB6PGH), EC 3.2.1.86
   Arbutin 6-phosphate + H2O -> D-Glucose 6-phosphate + Hydroquinone  (cytosol)
   Genes: NC_014334_2_1619 or NC_014334_2_1963

9. Phosphoglucomutase (PGMT), EC 5.4.2.5
   D-Glucose 1-phosphate <-> D-Glucose 6-phosphate  (cytosol)
   Genes: NC_014334_2_1060 or NC_014334_2_874

10. N-acetylmuramate 6-phosphate hydrolase (ACM6PH), EC 4.2.1.126
   N-acetylmuramate 6-phosphate + H2O -> N-Acetyl-D-glucosamine 6-phosphate + D-Lactate  (cytosol)
   Genes: NC_014334_2_115

11. N-acetylglucosamine-6-phosphate deacetylase (AGDC), EC 3.5.1.25
   N-Acetyl-D-glucosamine 6-phosphate + H2O -> Acetate + D-Glucosamine 6-phosphate  (cytosol)
   Genes: NC_014334_2_1646

12. Glucosamine-6-phosphate deaminase (G6PDA), EC 3.5.99.6
   D-Glucosamine 6-phosphate + H2O -> D-Fructose 6-phosphate + Ammonium  (cytosol)
   Genes: NC_014334_2_2646

13. D-fructose 6-phosphate phosphatase (F6PP)
   D-Fructose 6-phosphate + H2O -> D-Fructose + Phosphate  (cytosol)
   Genes: NC_014334_2_2621

14. Hexokinase (D-fructose:ATP) (HEX7), EC 2.7.1.4
   ATP + D-Fructose -> ADP + D-Fructose 6-phosphate + H+  (cytosol)
   Genes: NC_014334_2_1870

15. Mannitol-1-phosphate 5-dehydrogenase (M1PD), EC 1.1.1.17
   D-Mannitol 1-phosphate + NAD+ <-> D-Fructose 6-phosphate + H+ + NADH  (cytosol)
   Genes: NC_014334_2_2642 or NC_014334_2_392

16. Mannose-6-phosphate isomerase (MAN6PI), EC 5.3.1.8
   D-Mannose 6-phosphate <-> D-Fructose 6-phosphate  (cytosol)
   Genes: NC_014334_2_297

17. Sorbitol-6-phosphate dehydrogenase (SBTPD), EC 1.1.1.140
   NAD+ + D-Sorbitol 6-phosphate <-> D-Fructose 6-phosphate + H+ + NADH  (cytosol)
   Genes: NC_014334_2_2517

18. N-acetylmannosamine 6-phosphate epimerase (AMANAPEr), EC 5.1.3.9
   N-Acetyl-D-mannosamine 6-phosphate <-> N-Acetyl-D-glucosamine 6-phosphate  (cytosol)

19. Alcohol dehydrogenase (glycerol) (ALCD19), EC 1.1.1.72
   D-Glyceraldehyde + H+ + NADH <-> Glycerol + NAD+  (cytosol)
   Genes: NC_014334_2_1902

20. Glycerol dehydrogenase (GLYCDx), EC 1.1.1.6
   Glycerol + NAD+ -> Dihydroxyacetone + H+ + NADH  (cytosol)
   Genes: NC_014334_2_2654

21. Dihydroxyacetone phosphotransferase (DHAPT), EC 2.7.1.121
   Dihydroxyacetone + Phosphoenolpyruvate -> Dihydroxyacetone phosphate + Pyruvate  (cytosol)
   Genes: NC_014334_2_428 and NC_014334_2_429

22. Glycerol kinase (GLYK), EC 2.7.1.30
   ATP + Glycerol -> ADP + Glycerol 3-phosphate + H+  (cytosol)
   Genes: NC_014334_2_2393 or NC_014334_2_555

23. Glycerol-3-phosphatase (G3PT), EC 3.1.3.21
   Glycerol 3-phosphate + H2O -> Glycerol + Phosphate  (cytosol)
   Genes: NC_014334_2_2621

24. N-acetyl-D-mannosamine kinase (AMANK), EC 2.7.1.60
   N-Acetyl-D-mannosamine + ATP -> N-Acetyl-D-mannosamine 6-phosphate + ADP + H+  (cytosol)
   Genes: NC_014334_2_799

25. L-fucose isomerase (ARABDI), EC 5.3.1.3
   D Arabinose <-> D-Ribulose  (cytosol)
   Genes: NC_014334_2_2010

26. L-ascorbate 6-phosphate lactonase (ASCBPL), EC 3.1.1.-
   L-ascorbate-6-phosphate + H2O -> 3-keto-L-gulonate-6-phosphate + H+  (cytosol)
   Genes: NC_014334_2_2496

27. 3-keto-L-gulonate 6-phosphate decarboxylase (KG6PDC), EC 4.1.1.85
   3-keto-L-gulonate-6-phosphate + H+ -> CO2 + L-Xylulose 5-phosphate  (cytosol)
   Genes: NC_014334_2_2492

28. L-xylulose 5-phosphate 3-epimerase (X5PL3E), EC 5.1.3.22
   L-Xylulose 5-phosphate -> L-Ribulose 5-phosphate  (cytosol)
   Genes: NC_014334_2_2490

29. L-ribulose-phosphate 4-epimerase (RBP4E), EC 5.1.3.4
   L-Ribulose 5-phosphate <-> D-Xylulose 5-phosphate  (cytosol)
   Genes: NC_014334_2_2409 or NC_014334_2_2488

30. 6-phospho-beta-glucosidase (BGLA1)
   H2O + 6pgg c -> D-Glucose 6-phosphate + D-Glucose  (cytosol)
   Genes: NC_014334_2_1619

31. Butyraldehyde:ferredoxin oxidoreductase (BUTAFDOR)
   Butanal + H2O + Ferredoxin (oxidized form 4:2) <-> Butyrate (n-C4:0) + 3 H+ + Ferredoxin (reduced form 4:2)  (cytosol)

32. 4-methyl-2-oxopentaoate dehydrogenase (ferredoxin) (VOR1b)
   4-Methyl-2-oxopentanoate + CoA + Ferredoxin (oxidized form 4:2) <-> CO2 + H+ + Isovaleryl-CoA + Ferredoxin (reduced form 4:2)  (cytosol)

33. 2-dehydro-3-deoxygluconokinase (DDGLK), EC 2.7.1.45
   2-Dehydro-3-deoxy-D-gluconate + ATP -> 2-Dehydro-3-deoxy-D-gluconate 6-phosphate + ADP + H+  (cytosol)
   Genes: NC_014334_2_2432

34. Deoxyribokinase (DRBK), EC 2.7.1.15
   ATP + Deoxyribose -> 2-Deoxy-D-ribose 5-phosphate + ADP + H+  (cytosol)
   Genes: NC_014334_2_342

35. Deoxyribose-phosphate aldolase (DRPA), EC 4.1.2.4
   2-Deoxy-D-ribose 5-phosphate -> Acetaldehyde + Glyceraldehyde 3-phosphate  (cytosol)
   Genes: NC_014334_2_284

36. Phosphopentomutase 2 (deoxyribose) (PPM2), EC 5.4.2.7
   2-Deoxy-D-ribose 1-phosphate <-> 2-Deoxy-D-ribose 5-phosphate  (cytosol)
   Genes: NC_014334_2_285

37. Beta-fructofuranosidase (FFSD), EC 3.2.1.26
   H2O + Sucrose 6-phosphate -> D-Fructose + D-Glucose 6-phosphate  (cytosol)
   Genes: NC_014334_2_1885

38. Fructose-1-phosphate kinase (FRUK), EC 2.7.1.56
   ATP + D-Fructose 1-phosphate -> ADP + D-Fructose 1,6-bisphosphate + H+  (cytosol)
   Genes: NC_014334_2_1209

39. Galactonate dehydratase (GALCTND), EC 4.2.1.6
   D-Galactonate -> 2-Dehydro-3-deoxy-D-galactonate + H2O  (cytosol)
   Genes: NC_014334_2_2395 or NC_014334_2_2399

40. 2-dehydro-3-deoxygalactonokinase (DDGALK), EC 2.7.1.58
   2-Dehydro-3-deoxy-D-galactonate + ATP -> 2-Dehydro-3-deoxy-D-galactonate 6-phosphate + ADP + H+  (cytosol)

41. A-galactosidase (melibiose) (GALS3), EC 3.2.1.22
   H2O + Melibiose -> D-Galactose + D-Glucose  (cytosol)
   Genes: NC_014334_2_1863 or NC_014334_2_414 or NC_014334_2_832 or NC_014334_2_894

42. Galactokinase (GALKr), EC 2.7.1.6
   ATP + D-Galactose <-> ADP + Alpha-D-Galactose 1-phosphate + H+  (cytosol)
   Genes: NC_014334_2_557

43. Galactitol-1-phosphate dehydrogenase (GLTPD), EC 1.1.1.251, 1.1.1.
   Galactitol 1-phosphate + NAD+ <-> H+ + NADH + D-Tagatose 6-phosphate  (cytosol)
   Genes: NC_014334_2_2521

44. Phosphofructokinase (PFK_2), EC 2.7.1.56
   ATP + D-Tagatose 6-phosphate -> ADP + H+ + D-Tagatose 1,6-biphosphate  (cytosol)
   Genes: NC_014334_2_1223 or NC_014334_2_180 or NC_014334_2_569

45. Hydroxypyruvate reductase (NADH) (HPYRRx), EC 1.1.1.81
   H+ + Hydroxypyruvate + NADH -> (R)-Glycerate + NAD+  (cytosol)
   Genes: NC_014334_2_210

46. Ketoinositol reductase (INOSR)
   Myo-Inositol + NADP+ <-> H+ + NADPH + 2-Inosose  (cytosol)
   Genes: NC_014334_2_246

47. Lactaldehyde dehydrogenase (LCADi), EC 1.2.1.22
   H2O + L-Lactaldehyde + NAD+ -> 2 H+ + L-Lactate + NADH  (cytosol)
   Genes: NC_014334_2_2187

48. Lacaldehyde reductase (S-propane-1,2-diol forming) (LCARS), EC 1.1.1.77
   H+ + L-Lactaldehyde + NADH <-> (S)-Propane-1,2-diol + NAD+  (cytosol)

49. 2-O-alpha-mannosyl-6-phosphate-D-glycerate hydrolase (MANPGH), EC 3.2.1.170
   H2O + 2(alpha-D-Mannosyl-6-phosphate)-D-glycerate -> (R)-Glycerate + D-Mannose 6-phosphate  (cytosol)
   Genes: NC_014334_2_2406 or NC_014334_2_372

50. Mannose 6-phosphate phosphatase (MN6PP)
   H2O + D-Mannose 6-phosphate -> D-Mannose + Phosphate  (cytosol)
   Genes: NC_014334_2_2621 or NC_014334_2_709

51. Hexokinase (D-mannose:ATP) (HEX4), EC 2.7.1.7
   ATP + D-Mannose -> ADP + H+ + D-Mannose 6-phosphate  (cytosol)

52. Phosphomannomutase (PMANM), EC 5.4.2.8
   D-Mannose 1-phosphate <-> D-Mannose 6-phosphate  (cytosol)
   Genes: NC_014334_2_803

53. Maltodextrin glucosidase (maltoheptaose) (MLTG5), EC 3.2.1.20
   H2O + Maltoheptaose -> D-Glucose + Maltohexaose  (cytosol)
   Genes: NC_014334_2_1803 or NC_014334_2_2415 or NC_014334_2_414 or NC_014334_2_832

54. Maltodextrin glucosidase (maltohexaose) (MLTG4), EC 3.2.1.20
   H2O + Maltohexaose -> D-Glucose + Maltopentaose  (cytosol)
   Genes: NC_014334_2_1803 or NC_014334_2_2415 or NC_014334_2_414 or NC_014334_2_832

55. Maltodextrin glucosidase (maltopentaose) (MLTG3), EC 3.2.1.74
   H2O + Maltopentaose -> D-Glucose + Maltotetraose  (cytosol)
   Genes: NC_014334_2_1803 or NC_014334_2_2415 or NC_014334_2_414 or NC_014334_2_832

56. Maltodextrin glucosidase (maltotetraose) (MLTG2)
   H2O + Maltotetraose -> D-Glucose + Maltotriose  (cytosol)
   Genes: NC_014334_2_1803 or NC_014334_2_2415 or NC_014334_2_414 or NC_014334_2_832

57. Maltodextrin glucosidase (maltotriose) (MLTG1), EC 3.2.1.20
   H2O + Maltotriose -> D-Glucose + Maltose  (cytosol)
   Genes: NC_014334_2_1803 or NC_014334_2_2415 or NC_014334_2_414 or NC_014334_2_832

58. Maltose trehalose isomerase (MTI), EC 5.4.99.16
   Trehalose <-> Maltose  (cytosol)
   Genes: NC_014334_2_369

59. 2-Oxobutanoate formate lyase (OBTFL), EC 2.3.1.54
   2-Oxobutanoate + CoA -> Formate + Propanoyl-CoA  (cytosol)
   Genes: NC_014334_2_1268 or NC_014334_2_1269 or (NC_014334_2_1268 and NC_014334_2_1269)

60. Phosphate acetyltransferase (PTA2), EC 2.3.1.8
   Phosphate + Propanoyl-CoA -> CoA + Propanoyl phosphate  (cytosol)
   Genes: NC_014334_2_851

61. Propionate kinase (PPAKr), EC 2.7.2.15
   ADP + Propanoyl phosphate <-> ATP + Propionate (n-C3:0)  (cytosol)
   Genes: NC_014334_2_177

62. Acetate-CoA ligase (ADP-forming) (ACCOAL), EC 6.2.1.13
   ATP + CoA + Propionate (n-C3:0) -> ADP + Phosphate + Propanoyl-CoA  (cytosol)

63. Phosphoglycolate phosphatase (PGLYCP), EC 3.1.3.18
   2-Phosphoglycolate + H2O -> Glycolate + Phosphate  (cytosol)
   Genes: NC_014334_2_387 or NC_014334_2_574 or NC_014334_2_646

64. Glycolate oxidase (GLYCTO2)
   Glycolate + Ubiquinone-8 -> Glyoxylate + Ubiquinol-8  (cytosol)
   Genes: NC_014334_2_2085

65. Glycolate oxidase (GLYCTO3)
   Glycolate + Menaquinone 8 -> Glyoxylate + Menaquinol 8  (cytosol)
   Genes: NC_014334_2_2085

66. Glycolate oxidase (GLYCTO4)
   2-Demethylmenaquinone 8 + Glycolate -> 2-Demethylmenaquinol 8 + Glyoxylate  (cytosol)
   Genes: NC_014334_2_2085

67. Phosphopentomutase (PPM), EC 5.4.2, 5.4.2.2, 5.4.2.7
   Alpha-D-Ribose 1-phosphate <-> Alpha-D-Ribose 5-phosphate  (cytosol)
   Genes: NC_014334_2_285

68. Ribose 5-phosphate phosphatase (R5PP)
   H2O + Alpha-D-Ribose 5-phosphate -> Phosphate + D-Ribose  (cytosol)
   Genes: NC_014334_2_2621

69. Ribokinase (RBK), EC 2.7.1.15
   ATP + D-Ribose -> ADP + H+ + Alpha-D-Ribose 5-phosphate  (cytosol)
   Genes: NC_014334_2_342

70. Sucrose hydrolyzing enzyme (SUCR), EC 3.2.1.48
   H2O + Sucrose -> D-Fructose + D-Glucose  (cytosol)
   Genes: NC_014334_2_1885 or NC_014334_2_2415

71. Trehalose-6-phosphate hydrolase (TRE6PH), EC 3.2.1.93
   H2O + Alpha,alpha'-Trehalose 6-phosphate -> D-Glucose 6-phosphate + D-Glucose  (cytosol)
   Genes: NC_014334_2_2415 or NC_014334_2_416 or NC_014334_2_836

72. UDPglucose 4-epimerase (UDPG4E), EC 5.1.3.2
   UDPglucose <-> UDPgalactose  (cytosol)
   Genes: NC_014334_2_1787 or NC_014334_2_558

73. Xylose isomerase (XYLI1), EC 5.3.1.5
   D-Xylose <-> D-Xylulose  (cytosol)

74. Xylulokinase (XYLK), EC 2.7.1.17
   ATP + D-Xylulose -> ADP + H+ + D-Xylulose 5-phosphate  (cytosol)
   Genes: NC_014334_2_179

Genes: NC_014334_2_479, NC_014334_2_1619, NC_014334_2_1963, NC_014334_2_115, NC_014334_2_1646, NC_014334_2_1902, NC_014334_2_799, NC_014334_2_2010, NC_014334_2_2496, NC_014334_2_2432, NC_014334_2_2399, NC_014334_2_428, NC_014334_2_429, NC_014334_2_342, NC_014334_2_284, NC_014334_2_2621, NC_014334_2_1885, NC_014334_2_1209, NC_014334_2_801, NC_014334_2_2646, NC_014334_2_2395, NC_014334_2_557, NC_014334_2_1863, NC_014334_2_414, NC_014334_2_832, NC_014334_2_894, NC_014334_2_2521, NC_014334_2_2654, NC_014334_2_2085, NC_014334_2_2393, NC_014334_2_555, NC_014334_2_252, NC_014334_2_1870, NC_014334_2_210, NC_014334_2_246, NC_014334_2_2492, NC_014334_2_2187, NC_014334_2_2642, NC_014334_2_392, NC_014334_2_297, NC_014334_2_2406, NC_014334_2_372, NC_014334_2_1803, NC_014334_2_2415, NC_014334_2_709, NC_014334_2_369, NC_014334_2_1268, NC_014334_2_1269, NC_014334_2_1223, NC_014334_2_180, NC_014334_2_569, NC_014334_2_387, NC_014334_2_574, NC_014334_2_646, NC_014334_2_1060, NC_014334_2_874, NC_014334_2_803, NC_014334_2_177, NC_014334_2_285, NC_014334_2_851, NC_014334_2_2409, NC_014334_2_2488, NC_014334_2_2517, NC_014334_2_2516, NC_014334_2_570, NC_014334_2_416, NC_014334_2_836, NC_014334_2_1787, NC_014334_2_558, NC_014334_2_2490, NC_014334_2_179